One subsystem of L_lactis_310 (DriesClose/Validation-PaRMMoSaHN), a genome-scale metabolic model of an organism or community that the file does not name: 47 reactions and 6 genes.

- H+ + NADH + (2E)-Dodecenoyl-[acp] → NAD + Dodecanoyl-ACP in the cytosol. Dodecanoyl-[acyl-carrier protein]:malonyl-CoA C-acyltransferase(decarboxylating, oxoacyl- and enoyl-reducing) (EC 1.3.1.9), encoded by MAHDIM_03195 or MAHDIM_04390.
- H+ + Dodecanoyl-ACP + Malonyl-acyl-carrierprotein- → CO2 + 3-oxotetradecanoyl-acp + ACP in the cytosol. dodecanoyl-[acyl-carrier-protein]:malonyl-[acyl-carrier-protein] C-acyltransferase (decarboxylating) (EC 2.3.1.180), encoded by MAHDIM_04390 or MAHDIM_04605 or MAHDIM_04625.
- Acetyl-CoA + ACP ⇌ CoA + Acetyl-ACP in the cytosol. acetyl-CoA:[acyl-carrier-protein] S-acetyltransferase (EC 2.3.1.180), encoded by MAHDIM_04390 or MAHDIM_04605.
- H+ + Malonyl-acyl-carrierprotein- + Acetyl-ACP → CO2 + Acetoacetyl-ACP + ACP in the cytosol. Acyl-[acyl-carrier-protein]:malonyl-[acyl-carrier-protein] C-acyltransferase (decarboxylating) (EC 2.3.1.180), encoded by MAHDIM_04390 or MAHDIM_04605 or MAHDIM_04625.
- (R)-3-Hydroxybutanoyl-[acyl-carrier protein] → H2O + But-2-enoyl-[acyl-carrier protein] in the cytosol. (3R)-3-Hydroxybutanoyl-[acyl-carrier-protein] hydro-lyase (EC 4.2.1.59, 4.2.1.58, 4.2.1.60, 4.2.1.61), encoded by MAHDIM_03190 or MAHDIM_04635.
- H+ + NADH + But-2-enoyl-[acyl-carrier protein] → NAD + Butyryl-ACP in the cytosol. Butyryl-[acyl-carrier protein]:malonyl-CoA C-acyltransferase(decarboxylating, oxoacyl- and enoyl-reducing) (EC 1.3.1.9), encoded by MAHDIM_03195 or MAHDIM_04390.
- H+ + Butyryl-ACP + Malonyl-acyl-carrierprotein- → CO2 + 3-Oxohexanoyl-[acp] + ACP in the cytosol. butyryl-[acyl-carrier protein]:malonyl-[acyl-carrier-protein] C-acyltransferase (decarboxylating) (EC 2.3.1.180), encoded by MAHDIM_04390 or MAHDIM_04605 or MAHDIM_04625.
- (R)-3-Hydroxyacyl-[acyl-carrier protein] ⇌ H2O + But-2-enoyl-[acyl-carrier protein] in the cytosol. 3-hydroxyacyl-[acyl-carrier-protein] dehydratase (n-C4:0) (EC 4.2.1.59, 4.2.1.58, 4.2.1.60, 4.2.1.61), encoded by MAHDIM_03190 or MAHDIM_04635.
- D-3-Hydroxyhexanoyl-[acp] ⇌ H2O + (2E)-Hexenoyl-[acp] in the cytosol. (3R)-3-Hydroxybutanoyl-[acyl-carrier-protein] hydro-lyase (EC 4.2.1.59, 4.2.1.58, 4.2.1.60, 4.2.1.61), encoded by MAHDIM_03190 or MAHDIM_04390 or MAHDIM_04635.
- H+ + NADH + (2E)-Hexenoyl-[acp] → NAD + Hexanoyl-ACP in the cytosol. Hexanoyl-[acyl-carrier protein]:malonyl-CoA C-acyltransferase(decarboxylating, oxoacyl- and enoyl-reducing) (EC 1.3.1.9), encoded by MAHDIM_03195 or MAHDIM_04390.
- H+ + Hexanoyl-ACP + Malonyl-acyl-carrierprotein- → CO2 + 3-oxooctanoyl-acp + ACP in the cytosol. hexanoyl-[acyl-carrier protein]:malonyl-[acyl-carrier-protein] C-acyltransferase (decarboxylating) (EC 2.3.1.180), encoded by MAHDIM_04390 or MAHDIM_04605 or MAHDIM_04625.
- R-3-hydroxypalmitoyl-acyl-carrierprotein- ⇌ H2O + (2E)-Hexadecenoyl-[acp] in the cytosol. (3R)-3-Hydroxypalmitoyl-[acyl-carrier-protein] hydro-lyase (EC 4.2.1.59, 4.2.1.58, 4.2.1.60, 4.2.1.61), encoded by MAHDIM_03190 or MAHDIM_04390 or MAHDIM_04635.
- H+ + NADH + (2E)-Hexadecenoyl-[acp] → NAD + hexadecanoyl-acp in the cytosol. Hexadecanoyl-[acyl-carrier protein]:malonyl-CoA C-acyltransferase(decarboxylating, oxoacyl- and enoyl-reducing) (EC 1.3.1.9), encoded by MAHDIM_03195 or MAHDIM_04390.
- H+ + NADH + (2E)-Hexadecenoyl-[acp] → NAD + Palmitoyl-ACP in the cytosol. trans hexadecenoyl-[acp] reductase (EC 1.3.1.9), encoded by MAHDIM_03195.
- H+ + Malonyl-acyl-carrierprotein- + Palmitoyl-ACP → CO2 + ACP + 3-Oxooctadecanoyl-[acyl-carrier protein] in the cytosol. 3-oxoacyl-[acyl-carrier-protein] synthase (n-C18:0) (EC 2.3.1.179, 2.3.1.41), encoded by MAHDIM_04625.
- (R)-3-Hydroxydecanoyl-[acyl-carrier protein] ⇌ H2O + (2E)-Decenoyl-[acp] in the cytosol. (3R)-3-Hydroxybutanoyl-[acyl-carrier-protein] hydro-lyase (EC 4.2.1.59, 4.2.1.58, 4.2.1.60, 4.2.1.61), encoded by MAHDIM_03190 or MAHDIM_04390 or MAHDIM_04635.
- H+ + NADH + (2E)-Decenoyl-[acp] → NAD + Decanoyl-ACP in the cytosol. Decanoyl-[acyl-carrier protein]:malonyl-CoA C-acyltransferase(decarboxylating, oxoacyl- and enoyl-reducing) (EC 1.3.1.9), encoded by MAHDIM_03195 or MAHDIM_04390.
- H+ + Decanoyl-ACP + Malonyl-acyl-carrierprotein- → CO2 + 3-oxododecanoyl-acp + ACP in the cytosol. Decanoyl-[acyl-carrier protein]:malonyl-[acyl-carrier-protein] C-acyltransferase (decarboxylating) (EC 2.3.1.180), encoded by MAHDIM_04390 or MAHDIM_04605 or MAHDIM_04625.
- (R)-3-Hydroxyoctanoyl-[acyl-carrier protein] → H2O + (2E)-Octenoyl-[acp] in the cytosol. (3R)-3-Hydroxybutanoyl-[acyl-carrier-protein] hydro-lyase (EC 4.2.1.59, 4.2.1.58, 4.2.1.60, 4.2.1.61), encoded by MAHDIM_03190 or MAHDIM_04390 or MAHDIM_04635.
- H+ + NADH + (2E)-Octenoyl-[acp] → NAD + Octanoyl-ACP in the cytosol. Octanoyl-[acyl-carrier protein]:malonyl-CoA C-acyltransferase(decarboxylating, oxoacyl- and enoyl-reducing) (EC 1.3.1.9), encoded by MAHDIM_03195 or MAHDIM_04390.
- H+ + Octanoyl-ACP + Malonyl-acyl-carrierprotein- → CO2 + 3-oxodecanoyl-acp + ACP in the cytosol. Octanoyl-[acyl-carrier protein]:malonyl-[acyl-carrier-protein] C-acyltransferase (decarboxylating) (EC 2.3.1.180), encoded by MAHDIM_04390 or MAHDIM_04605 or MAHDIM_04625.
- HMA ⇌ H2O + (2E)-Tetradecenoyl-[acp] in the cytosol. (3R)-3-Hydroxypalmitoyl-[acyl-carrier-protein] hydro-lyase (EC 4.2.1.59, 4.2.1.58, 4.2.1.60, 4.2.1.61), encoded by MAHDIM_03190 or MAHDIM_04390 or MAHDIM_04635.
- H+ + NADH + (2E)-Tetradecenoyl-[acp] → NAD + Myristoyl-ACP in the cytosol. Tetradecanoyl-[acyl-carrier protein]:malonyl-CoA C-acyltransferase(decarboxylating, oxoacyl- and enoyl-reducing) (EC 1.3.1.9), encoded by MAHDIM_03195 or MAHDIM_04390.
- H+ + Myristoyl-ACP + Malonyl-acyl-carrierprotein- → CO2 + 3-oxohexadecanoyl-acp + ACP in the cytosol. Tetradecanoyl-[acyl-carrier protein]:malonyl-[acyl-carrier-protein] C-acyltransferase (decarboxylating) (EC 2.3.1.180), encoded by MAHDIM_04390 or MAHDIM_04605 or MAHDIM_04625.
- H+ + NADH + trans-2,3-Dehydroacyl-[acyl-carrier protein] → NAD + Acyl-[acyl-carrier protein] in the cytosol. acyl-[acyl-carrier-protein]:NAD+ oxidoreductase (EC 1.3.1.9), encoded by MAHDIM_03195.
- R-3-hydroxypalmitoyl-acyl-carrierprotein- ⇌ H2O + 2-Hexadecenoyl-[acyl-carrier protein] in the cytosol. (3R)-3-Hydroxypalmitoyl-[acyl-carrier protein] hydro-lyase (EC 4.2.1.59, 4.2.1.58, 4.2.1.60, 4.2.1.61), encoded by MAHDIM_03190 or MAHDIM_04635.
- H+ + NADH + (2E)-Octadecenoyl-[acp] → NAD + Stearoyl-[acyl-carrier protein] in the cytosol. rxn07579 (EC 1.3.1.9), encoded by MAHDIM_03195.
- (R)-3-hydroxy-cis-dodec-5-enoyl-[acyl-carrier protein] → H2O + trans-3-cis-5-dodecenoyl-[acyl-carrier protein] in the cytosol. 3-hydroxyacyl-[acyl-carrier-protein] dehydratase (n-C12:1) (EC 4.2.1.59, 4.2.1.58, 4.2.1.60, 4.2.1.61), encoded by MAHDIM_03190 or MAHDIM_04635.
- H+ + NADH + trans-3-cis-5-dodecenoyl-[acyl-carrier protein] ⇌ NAD + cis-dodec-5-enoyl-[acyl-carrier protein] in the cytosol. enoyl-[acyl-carrier-protein] reductase (NADH) (n-C12:1) (EC 1.3.1.9), encoded by MAHDIM_03195.
- H+ + Malonyl-acyl-carrierprotein- + cis-dodec-5-enoyl-[acyl-carrier protein] → CO2 + ACP + 3-oxo-cis-myristol-7-eoyl-[acyl-carrier protein] in the cytosol. 3-oxoacyl-[acyl-carrier-protein] synthase (n-C14:1) (EC 2.3.1.179, 2.3.1.41), encoded by MAHDIM_04625.
- (R)-3-hydroxy-cis-myristol-7-eoyl-[acyl-carrier protein] → H2O + trans-3-cis-7-myristoleoyl-[acyl-carrier protein] in the cytosol. 3-hydroxyacyl-[acyl-carrier-protein] dehydratase (n-C14:1) (EC 4.2.1.59, 4.2.1.58, 4.2.1.60, 4.2.1.61), encoded by MAHDIM_03190 or MAHDIM_04635.
- H+ + NADH + trans-3-cis-7-myristoleoyl-[acyl-carrier protein] ⇌ NAD + Tetradecenoyl-ACP in the cytosol. enoyl-[acyl-carrier-protein] reductase (NADH) (n-C14:1) (EC 1.3.1.9), encoded by MAHDIM_03195.
- H+ + Malonyl-acyl-carrierprotein- + Tetradecenoyl-ACP → CO2 + ACP + 3-oxo-cis-palm-9-eoyl-[acyl-carrier protein] in the cytosol. 3-oxoacyl-[acyl-carrier-protein] synthase (n-C16:1) (EC 2.3.1.179, 2.3.1.41), encoded by MAHDIM_04625.
- (R)-3-hydroxy-cis-palm-9-eoyl-[acyl-carrier protein] → H2O + trans-3-cis-9-palmitoleoyl-[acyl-carrier protein] in the cytosol. 3-hydroxyacyl-[acyl-carrier-protein] dehydratase (n-C16:1) (EC 4.2.1.59, 4.2.1.58, 4.2.1.60, 4.2.1.61), encoded by MAHDIM_03190 or MAHDIM_04635.
- H+ + NADH + trans-3-cis-9-palmitoleoyl-[acyl-carrier protein] ⇌ NAD + Hexadecenoyl-ACP in the cytosol. enoyl-[acyl-carrier-protein] reductase (NADH) (n-C16:1) (EC 1.3.1.9), encoded by MAHDIM_03195.
- H+ + Malonyl-acyl-carrierprotein- + Hexadecenoyl-ACP → CO2 + ACP + 3-oxo-cis-vacc-11-enoyl-[acyl-carrier protein] in the cytosol. 3-oxoacyl-[acyl-carrier-protein] synthase (n-C18:1) (EC 2.3.1.179, 2.3.1.41), encoded by MAHDIM_04625.
- R-3-Hydroxyoctadecanoyl-acyl-carrierprotein- → H2O + trans-octadec-2-enoyl-[acyl-carrier protein] in the cytosol. 3-hydroxyacyl-[acyl-carrier-protein] dehydratase (n-C18:0) (EC 4.2.1.59, 4.2.1.58, 4.2.1.60, 4.2.1.61), encoded by MAHDIM_03190 or MAHDIM_04635.
- (R)-3-hydroxy-cis-vacc-11-enoyl-[acyl-carrier protein] → H2O + trans-3-cis-11-vacceoyl-[acyl-carrier protein] in the cytosol. 3-hydroxyacyl-[acyl-carrier-protein] dehydratase (n-C18:1) (EC 4.2.1.59, 4.2.1.58, 4.2.1.60, 4.2.1.61), encoded by MAHDIM_03190 or MAHDIM_04635.
- H+ + NADH + trans-3-cis-11-vacceoyl-[acyl-carrier protein] ⇌ NAD + Octadecenoyl-ACP in the cytosol. enoyl-[acyl-carrier-protein] reductase (NADH) (n-C18:1) (EC 1.3.1.9), encoded by MAHDIM_03195.
- H+ + Malonyl-acyl-carrierprotein- + cis-dec-3-enoyl-[acyl-carrier protein] → CO2 + ACP + 3-oxo-cis-dodec-5-enoyl-[acyl-carrier protein] in the cytosol. 3-oxoacyl-[acyl-carrier-protein] synthase (n-C12:1) (EC 2.3.1.179, 2.3.1.41), encoded by MAHDIM_04625.
- H+ + Acetyl-CoA + Malonyl-acyl-carrierprotein- → CO2 + CoA + Acetoacetyl-ACP in the cytosol. beta-ketoacyl-ACP synthase (2) (EC 2.3.1.180), encoded by MAHDIM_04605.
- 12 H+ + 8 NADPH + 4 Malonyl-acyl-carrierprotein- + Iso-C6:0 ACP → 4 H2O + 4 CO2 + 8 NADP + 4 ACP + Iso-C14:0 ACP in the cytosol. b-ketoacyl synthetase (Iso-C14:0) (EC 2.3.1.179, 2.3.1.41), encoded by MAHDIM_04625.
- 12 H+ + 8 NADPH + 4 Malonyl-acyl-carrierprotein- + Iso-C7:0 ACP → 4 H2O + 4 CO2 + 8 NADP + 4 ACP + iso-C15:0 ACP in the cytosol. b-ketoacyl synthetase (Iso-C15:0) (EC 2.3.1.179, 2.3.1.41), encoded by MAHDIM_04625.
- 15 H+ + 10 NADPH + 5 Malonyl-acyl-carrierprotein- + Fatty Acid (n-C5:0 ACP) → 5 H2O + 5 CO2 + 10 NADP + 5 ACP + pentadecanoyl-ACP (n-C15:0ACP) in the cytosol. b-ketoacyl synthetase (C15:0) (EC 2.3.1.179, 2.3.1.41), encoded by MAHDIM_04625.
- 15 H+ + 10 NADPH + 5 Malonyl-acyl-carrierprotein- + Iso-C6:0 ACP → 5 H2O + 5 CO2 + 10 NADP + 5 ACP + Iso-C16:0 ACP in the cytosol. b-ketoacyl synthetase (Iso-C16:0) (EC 2.3.1.179, 2.3.1.41), encoded by MAHDIM_04625.
- 18 H+ + 12 NADPH + 6 Malonyl-acyl-carrierprotein- + Fatty Acid (n-C5:0 ACP) → 6 H2O + 6 CO2 + 12 NADP + 6 ACP + heptadecanoyl-ACP (n-C17:0ACP) in the cytosol. b-ketoacyl synthetase (C17:0) (EC 2.3.1.179, 2.3.1.41), encoded by MAHDIM_04625.
- H+ + Malonyl-acyl-carrierprotein- → CO2 + Acetyl-ACP in the cytosol. MALONYL-ACPDECARBOX-RXN (EC 2.3.1.179, 2.3.1.41), encoded by MAHDIM_04625.

Subsystem: streptorubin B biosynthesis